239935.2189 (emmamglass/ProbioticsAndWomensHealth): Pyrimidine metabolism
Organism: Akkermansia muciniphila
40 reactions and 33 genes.
The model file names no subsystems; reactions are grouped by the subsystem or pathway that their identifiers have in BiGG, VMH, KEGG or MetaCyc, so a group may be only a fragment of its pathway.
The model names genes by KEGG entries, such as hco:LOKO_01610. These are probably homologs, not this organism's own genes.

1. Udpglucose Pyrophosphohydrolase (rxn29978_c), EC 3.6.1.45, 3.6.1.8, 3.6.1.9
   H2O + UDP-glucose => 2 H+ + Glucose-1-phosphate + UMP  (cytosol)
   Genes: hco:LOKO_01610 or nah:F5544_28270 or amu:Amuc_0571

2. Ump Kinase (rxn32095_c), EC 2.7.4.14, 2.7.4.22, 2.7.4.4
   ATP + H+ + UMP <=> ADP + UDP  (cytosol)
   Genes: amu:Amuc_0594 or rus:RBI_I01656 or amu:Amuc_1319 or porl:BG023_112183

3. ATP:uridine 5'-phosphotransferase (rxn38831_c), EC 2.7.1.48
   ATP + Uridine <=> ADP + H+ + UMP  (cytosol)
   Genes: tga:TGAM_0187

4. Rxnqt-4150 (rxn31059_c), EC 3.1.3.5
   H2O + UMP => Phosphate + Uridine  (cytosol)
   Genes: amu:Amuc_0922

5. Cytidine Deaminase (rxn33463_c), EC 3.5.4.5
   Cytidine + H2O + H+ <=> Uridine + NH3  (cytosol)
   Genes: dau:Daud_2046

6. OPRT (rxn38243_c), EC 2.4.2.10
   Orotidylic acid + PPi + H+ <=> PRPP + Orotate  (cytosol)
   Genes: amu:Amuc_2110

7. UMP diphosphorylase (rxn29942_c), EC 2.4.2.9
   Uracil + PRPP => PPi + H+ + UMP  (cytosol)
   Genes: amu:Amuc_0113

8. (S)-dihydroorotate:quinone oxidoreductase (rxn31423_c), EC 1.3.5.2
   S-Dihydroorotate + Chinone <=> Orotate + Quinol  (cytosol)
   Genes: amu:Amuc_0375

9. CARBPSYN-RXN (rxn38060_c), EC 6.3.5.5
   H2O + 2 ATP + L-Glutamine + H2CO3 => Carbamoylphosphate + 2 ADP + Phosphate + L-Glutamate + 2 H+  (cytosol)
   Genes: amu:Amuc_1251 or amu:Amuc_1250 or amu:Amuc_0615

10. ASPCARBTRANS-RXN (rxn35448_c), EC 2.1.3.2
   L-Aspartate + Carbamoylphosphate => Phosphate + H+ + N-Carbamoyl-L-aspartate  (cytosol)
   Genes: amu:Amuc_0112

11. Dihydroorotase (rxn35449_c), EC 3.5.2.3
   N-Carbamoyl-L-aspartate + H+ <=> S-Dihydroorotate + H2O  (cytosol)
   Genes: amu:Amuc_0111 or amu:Amuc_2027

12. Cytidylate Kinase (rxn27766_c), EC 2.7.4.14, 2.7.4.25
   ATP + CMP + H+ <=> CDP + ADP  (cytosol)
   Genes: amu:Amuc_0594 or rus:RBI_I01656 or porl:BG023_112183

13. ATP:CDP phosphotransferase (rxn32981_c), EC 2.7.4.6
   ATP + CDP <=> ADP + CTP  (cytosol)
   Genes: amu:Amuc_1580

14. Ctp Diphosphohydrolase (Diphosphate-Forming) (rxn00367_c), EC 3.6.1.-, 3.6.1.65, 3.6.1.8
   CTP + H2O => PPi + CMP + 2 H+  (cytosol)
   Genes: hco:LOKO_01610 or nah:F5544_28270 or amu:Amuc_0571

15. 2'-Deoxycytidine diphosphate:oxidized-thioredoxin 2'-oxidoreductase (rxn30430_c), EC 1.17.4.1
   CDP + trdrd <=> H2O + dCDP + trdox  (cytosol)
   Genes: amu:Amuc_1970 or pro:HMPREF0669_00685

16. Cytidylate Kinase (rxn28376_c), EC 2.7.4.14, 2.7.4.25
   dCMP + ATP + H+ <=> dCDP + ADP  (cytosol)
   Genes: amu:Amuc_0594 or rus:RBI_I01656 or porl:BG023_112183

17. Dcdp Phosphotransferase (rxn32308_c), EC 2.7.4.6
   ATP + dCDP <=> dCTP + ADP  (cytosol)
   Genes: amu:Amuc_1580

18. Thioredoxin Reductase (Nadph) (rxn32758_c), EC 1.6.4.5, 1.8.1.9
   NADPH + H+ + trdox <=> NADP + trdrd  (cytosol)
   Genes: amu:Amuc_1269 or mye:AB431_13555

19. 2'-Deoxyuridine 5'-diphosphate:oxidized-thioredoxin (rxn30431_c), EC 1.17.4.1
   UDP + trdrd <=> H2O + dUDP + trdox  (cytosol)
   Genes: amu:Amuc_1970 or pro:HMPREF0669_00685

20. ATP:dUMP phosphotransferase (rxn30447_c), EC 2.7.4.4, 2.7.4.9
   ATP + H+ + dUMP <=> dUDP + ADP  (cytosol)
   Genes: amu:Amuc_1884

21. Dudp Phosphotransferase (rxn33340_c), EC 2.7.4.6
   ATP + dUDP <=> ADP + dUTP  (cytosol)
   Genes: amu:Amuc_1580

22. Dutp Pyrophosphatase (rxn32257_c), EC 3.6.1.19, 3.6.1.23
   dUTP + H2O => dUMP + PPi + 2 H+  (cytosol)
   Genes: cst:CLOST_0588 or amu:Amuc_0959

23. 5,10-Methylenetetrahydrofolate:dUMP C-methyltransferase (rxn32556_c), EC 2.1.1.45
   5-10-Methylenetetrahydrofolate + dUMP => dTMP + Dihydrofolate  (cytosol)
   Genes: amu:Amuc_2032

24. Thymidylate Kinase (rxn33672_c), EC 2.7.4.12, 2.7.4.13, 2.7.4.9
   ATP + H+ + dTMP <=> dTDP + ADP  (cytosol)
   Genes: amu:Amuc_1884

25. Dtdp Phosphotransferase (rxn32898_c), EC 2.7.4.6
   ATP + dTDP <=> ADP + TTP  (cytosol)
   Genes: amu:Amuc_1580

26. 5'-nucleotidase (dTMP) (rxn29955_c), EC 3.1.3.35, 3.1.3.5
   H2O + dTMP => Thymidine + Phosphate  (cytosol)
   Genes: amu:Amuc_0922

27. 5'-Nucleotidase (Dump) (rxn29956_c), EC 3.1.3.5
   H2O + dUMP => Phosphate + Deoxyuridine  (cytosol)
   Genes: amu:Amuc_0922

28. Deoxycytidine aminohydrolase (rxn01800_c), EC 3.5.4.14, 3.5.4.5
   Deoxycytidine + H2O + H+ <=> Deoxyuridine + NH3  (cytosol)
   Genes: dau:Daud_2046

29. Dcmp Aminohydrolase (rxn31917_c), EC 3.5.4.12
   H2O + H+ + dCMP <=> NH3 + dUMP  (cytosol)
   Genes: amu:Amuc_0340

30. ODCase (rxn38244_c), EC 4.1.1.23
   H+ + Orotidylic acid => CO2 + UMP  (cytosol)
   Genes: amu:Amuc_1223

31. P1,P4-Bis(5'-Uridyl)-Tetraphosphate Uridylohydrolase (rxn00714_c), EC 3.6.1.17
   UppppU + H2O => UTP + H+ + UMP  (cytosol)
   Genes: nga:Ngar_c34350

32. Uridine triphosphate pyrophosphohydrolase (rxn00463_c), EC 3.6.1.19, 3.6.1.8
   H2O + UTP => PPi + 2 H+ + UMP  (cytosol)
   Genes: hco:LOKO_01610 or nah:F5544_28270 or amu:Amuc_0571

33. ATP:UDP phosphotransferase (rxn33550_c), EC 2.7.4.6
   ATP + UDP <=> ADP + UTP  (cytosol)
   Genes: amu:Amuc_1580

34. CTP synthase (rxn33242_c), EC 6.3.4.2
   H2O + ATP + L-Glutamine + UTP => ADP + Phosphate + L-Glutamate + CTP + 2 H+  (cytosol)
   Genes: amu:Amuc_0170 or hhm:BN341_18130

35. Utp:Ammonia Ligase (Adp-Forming) (rxn32058_c), EC 6.3.4.2
   ATP + NH3 + UTP => ADP + Phosphate + CTP + 2 H+  (cytosol)
   Genes: amu:Amuc_0170 or hhm:BN341_18130

36. Atp:2'-Deoxy-5-Hydroxymethylcytidine-5'-Diphosphate Phosphotransferase (rxn00107_c), EC 2.7.4.6
   2'-Deoxy-5-hydroxymethylcytidine-5'-diphosphate + ATP <=> 2'-Deoxy-5-hydroxymethylcytidine-5'-triphosphate + ADP  (cytosol)
   Genes: amu:Amuc_1580

37. Cytidine-5'-Monophosphate Phosphohydrolase (rxn32982_c), EC 3.1.3.5, 3.1.3.91
   H2O + CMP => Phosphate + Cytidine  (cytosol)
   Genes: amu:Amuc_0922

38. ATP:cytidine 5'-phosphotransferase (rxn00365_c), EC 2.7.1.-, 2.7.1.213, 2.7.1.48
   ATP + Cytidine <=> ADP + CMP + H+  (cytosol)
   Genes: tga:TGAM_0187

39. ATP:deoxycitidine 5'-phosphotransferase (rxn01220_c), EC 2.7.1.145, 2.7.1.74
   ATP + Deoxycytidine <=> ADP + H+ + dCMP  (cytosol)
   Genes: tga:TGAM_0187

40. 5'-Nucleotidase (Dcmp) (rxn29952_c), EC 3.1.3.-, 3.1.3.5
   H2O + dCMP => Phosphate + Deoxycytidine  (cytosol)
   Genes: amu:Amuc_0922